One subsystem of agita_genomic (mishakula-group/Dechloromonas_agitata_GSM), a genome-scale metabolic model of an organism or community that the file does not name: 5 reactions and 4 genes.

1. D-glycero-beta-D-manno-heptose-7-phosphate aldose-ketose-isomerase, EC 5.3.1.28
   Sedoheptulose7-phosphate-c0 ⇌ D-Glycero-D-manno-heptose7-phosphate-c0  (cytosol)
   Genes: NZ_KI912532_1_374972_375508

2. ATP:D-glycero-beta-D-manno-heptose 7-phosphate 1-phosphotransferase, EC 2.7.1.167
   ATP-c0 + D-Glycero-D-manno-heptose7-phosphate-c0 → H+-c0 + ADP-c0 + D-Glycero-D-manno-heptose1-7-bisphosphate  (cytosol)
   Genes: NZ_KI912532_1_3302154_3301252

3. D-glycero-beta-D-manno-heptose 1,7-bisphosphate 7-phosphohydrolase, EC 3.1.3.82
   H2O-c0 + D-Glycero-D-manno-heptose1-7-bisphosphate → Phosphate-c0 + D-Glycero-D-manno-heptose1-phosphate-c0  (cytosol)
   Genes: NZ_KI912532_1_1652555_1652022

4. ATP:D-glycero-beta-D-manno-heptose 1-phosphate adenylyltransferase, EC 2.7.7.70
   ATP-c0 + D-Glycero-D-manno-heptose1-phosphate-c0 ⇌ PPi-c0 + ADP-D-glycero-D-manno-heptose-c0  (cytosol)

5. ADP-D-glycero-D-manno-heptose 6-epimerase, EC 5.1.3.20
   ADP-D-glycero-D-manno-heptose-c0 ⇌ ADP-L-glycero-D-manno-heptose-c0  (cytosol)
   Genes: NZ_KI912532_1_3301217_3300243

Subsystem: ADP-L-glycero-beta-D-manno-heptose biosynthesis